One subsystem of AGORA2 Staphylococcus aureus M0438, a genome-scale metabolic model of Staphylococcus aureus M0438, version 2.01: 11 reactions and 10 genes.

reaction | equation | compartment | EC | gene rule | PMID
acyl-carrier protein synthase | apoprotein + CoA → acyl carrier protein + H+ + adenosine 3,5-bismonophosphate(4-) | cytosol | 2.7.8.7 | UIA_RS13390 | -
3-methyl-2-oxobutanoate hydroxymethyltransferase | 3-methyl-2-oxobutanoate + H2O + 5,10-Methylenetetrahydrofolate → 2-Dehydropantoate + 5,6,7,8-Tetrahydrofolate | cytosol | 2.1.2.11 | 1158531.3.2459.peg | -
2-dehydropantoate 2-reductase | 2-Dehydropantoate + H+ + NADPH → NADP+ + (R)-Pantoate | cytosol | 1.1.1.169 | 1158531.3.2305.peg or 1158531.3.2460.peg | -
pantothenate synthase | beta-alanine + ATP + (R)-Pantoate → AMP + H+ + (R)-Pantothenate + Diphosphate | cytosol | 6.3.2.1 | 1158531.3.2458.peg | -
Pantothenate Kinase | ATP + (R)-Pantothenate → D-4-Phosphopantothenate + ADP + H+ | cytosol | 2.7.1.33 | 1158531.3.1994_8.peg | -
Phosphopantothenate-Cysteine Ligase | D-4-Phosphopantothenate + ATP + L-cysteine → N-((R)-4-Phosphopantothenoyl)-L-cysteine + AMP + H+ + Diphosphate | cytosol | 6.3.2.-, 6.3.2.5 | UIA_RS08790 | -
Phosphopantothenoylcysteine Decarboxylase | N-((R)-4-Phosphopantothenoyl)-L-cysteine + H+ → CO2 + Pantetheine 4-phosphate | cytosol | 4.1.1.36 | 1158531.3.1101.peg | -
Phosphopantetheine Adenylyltransferase (Ec 2.7.7.3) | ATP + H+ + Pantetheine 4-phosphate → Dephospho-CoA + Diphosphate | cytosol | - | 1158531.3.1011_15.peg | -
Dephospho Coenzyme A Kinase | ATP + Dephospho-CoA → ADP + CoA + H+ | cytosol | 2.7.1.24 | 1158531.3.1639_12.peg | -
ATP:Pantothenate 4-Phosphotransferase | ATP + pantetheine ⇌ ADP + H+ + Pantetheine 4-phosphate | cytosol | 2.7.1.33 | 1158531.3.1994_8.peg | -
(R)-4-Phosphopantothenate:L-Cysteine Ligase Ec:6.3.2.5 | D-4-Phosphopantothenate + CTP + L-cysteine → N-((R)-4-Phosphopantothenoyl)-L-cysteine + CMP + H+ + Diphosphate | cytosol | 6.3.2.5 | 1158531.3.1101.peg | -

Subsystem: CoA synthesis